Nucleotides and nucleic acids in an organism or community that the file does not name
Subsystem of SRR9220472.asm1 (Gibbons-Lab/2021_microbiome_course_data), a genome-scale metabolic model of an organism or community that the file does not name. It holds 3 reactions and 2 genes.
The model file names no subsystems; reactions are grouped by the subsystem or pathway that their identifiers have in BiGG, VMH, KEGG or MetaCyc, so a group may be only a fragment of its pathway.

- ATP + N2-Formyl-N1-(5-phospho-D-ribosyl)glycinamide + L-Glutamine + H2O -> ADP + 2-(Formamido)-N1-(5-phospho-D-ribosyl)acetamidine + L-Glutamate + 2 H+ + Phosphate in the cytosol. Phosphoribosylformylglycinamidine synthase (EC 6.3.5.3), encoded by k141_7_66.
- ATP + 2-(Formamido)-N1-(5-phospho-D-ribosyl)acetamidine -> ADP + 5-amino-1-(5-phospho-D-ribosyl)imidazole + H+ + Phosphate in the cytosol. Phosphoribosylaminoimidazole synthetase (EC 6.3.3.1), encoded by k141_7_62.
- 2 H2O + O2 + Urate -> Allantoin + CO2 + Hydrogen peroxide in the cytosol. Uricase (EC 1.7.3.3), no gene assigned.

Genes: k141_7_62, k141_7_66